# Fatty acid metabolism - Rhizobium jaguaris
KEGG pathway rjg01212
Organism: Rhizobium jaguaris (Prokaryotes > Bacteria > Alphaproteobacteria > Rhizobium)
Projected from a reference pathway through KEGG orthologs, so not all of it need apply to this organism.
Class: Pathway map

Fatty acid biosynthesis, elongation (module M00083, complete in this genome):
1) Acetyl-[acyl-carrier protein] + Malonyl-[acyl-carrier protein] => Acetoacetyl-[acp]. Acetyl-[acyl-carrier protein] + Malonyl-[acyl-carrier protein] <=> Acetoacetyl-[acp] + CO2 + Acyl-carrier protein (R04355, EC 2.3.1.179, 2.3.1.41). Catalysed by 3-oxoacyl-[acyl-carrier-protein] synthase I: CCGE525_00535; 3-oxoacyl-[acyl-carrier-protein] synthase II: fabF (CCGE525_07345), fabF (CCGE525_10310), CCGE525_11945, CCGE525_11950, fabF (CCGE525_26255).
2) Acetoacetyl-[acp] => (3R)-3-Hydroxybutanoyl-[acyl-carrier protein]. (3R)-3-Hydroxybutanoyl-[acyl-carrier protein] + NADP+ <=> Acetoacetyl-[acp] + NADPH + H+ (R04533, EC 1.1.1.100). Catalysed by 3-oxoacyl-[acyl-carrier protein] reductase: CCGE525_02280, CCGE525_06785, fabG (CCGE525_07335), CCGE525_08060, CCGE525_08970, CCGE525_14935, CCGE525_16530, CCGE525_17220, CCGE525_19635, CCGE525_20970, CCGE525_22000, CCGE525_22735, CCGE525_22975, CCGE525_23155, CCGE525_23160, CCGE525_26535, CCGE525_29970, CCGE525_30920, CCGE525_31415, CCGE525_32460, CCGE525_32470, CCGE525_33125, CCGE525_35655, CCGE525_36315.
3) (3R)-3-Hydroxybutanoyl-[acyl-carrier protein] => But-2-enoyl-[acyl-carrier protein]. (3R)-3-Hydroxybutanoyl-[acyl-carrier protein] <=> But-2-enoyl-[acyl-carrier protein] + H2O (R04428, EC 4.2.1.59). Catalysed by 3-hydroxyacyl-[acyl-carrier protein] dehydratase / trans-2-decenoyl-[acyl-carrier protein] isomerase: fabA (CCGE525_00530); 3-hydroxyacyl-[acyl-carrier-protein] dehydratase: fabZ (CCGE525_09810), CCGE525_11955.
4) But-2-enoyl-[acyl-carrier protein] => Butyryl-[acp]. Butyryl-[acp] + NAD+ <=> But-2-enoyl-[acyl-carrier protein] + NADH + H+ (R04429, EC 1.3.1.9). Catalysed by enoyl-[acyl-carrier protein] reductase I: fabI (CCGE525_00540), fabI (CCGE525_05555), fabI (CCGE525_22220). Alternatively: Butyryl-[acp] + NADP+ <=> But-2-enoyl-[acyl-carrier protein] + NADPH + H+ (R04430, EC 1.3.1.10). Catalysed by enoyl-[acyl-carrier protein] reductase I: fabI.
5) Butyryl-[acp] + Malonyl-[acyl-carrier protein] => 3-Oxohexanoyl-[acp]. Butyryl-[acp] + Malonyl-[acyl-carrier protein] <=> 3-Oxohexanoyl-[acp] + CO2 + Acyl-carrier protein (R04952, EC 2.3.1.179, 2.3.1.41). Catalysed by 3-oxoacyl-[acyl-carrier-protein] synthase I: CCGE525_00535; 3-oxoacyl-[acyl-carrier-protein] synthase II: fabF, CCGE525_11945, CCGE525_11950.
6) 3-Oxohexanoyl-[acp] => (3R)-3-Hydroxyhexanoyl-[acyl-carrier protein]. (3R)-3-Hydroxyhexanoyl-[acyl-carrier protein] + NADP+ <=> 3-Oxohexanoyl-[acp] + NADPH + H+ (R04953, EC 1.1.1.100). Catalysed by 3-oxoacyl-[acyl-carrier protein] reductase: CCGE525_02280, CCGE525_06785, fabG, CCGE525_08060, CCGE525_08970, CCGE525_14935, CCGE525_16530, CCGE525_17220, CCGE525_19635, CCGE525_20970, CCGE525_22000, CCGE525_22735, CCGE525_22975, CCGE525_23155, CCGE525_23160, CCGE525_26535, CCGE525_29970, CCGE525_30920, CCGE525_31415, CCGE525_32460, CCGE525_32470, CCGE525_33125, CCGE525_35655, CCGE525_36315.
7) (3R)-3-Hydroxyhexanoyl-[acyl-carrier protein] => trans-Hex-2-enoyl-[acp]. (3R)-3-Hydroxyhexanoyl-[acyl-carrier protein] <=> trans-Hex-2-enoyl-[acp] + H2O (R04954, EC 4.2.1.59). Catalysed by 3-hydroxyacyl-[acyl-carrier protein] dehydratase / trans-2-decenoyl-[acyl-carrier protein] isomerase: fabA; 3-hydroxyacyl-[acyl-carrier-protein] dehydratase: fabZ, CCGE525_11955.
8) trans-Hex-2-enoyl-[acp] => Hexanoyl-[acp]. Hexanoyl-[acp] + NAD+ <=> trans-Hex-2-enoyl-[acp] + NADH + H+ (R04955, EC 1.3.1.9). Catalysed by enoyl-[acyl-carrier protein] reductase I: fabI. Alternatively: Hexanoyl-[acp] + NADP+ <=> trans-Hex-2-enoyl-[acp] + NADPH + H+ (R04956, EC 1.3.1.10). Catalysed by enoyl-[acyl-carrier protein] reductase I: fabI.
9) Hexanoyl-[acp] + Malonyl-[acyl-carrier protein] => 3-Oxooctanoyl-[acp]. Hexanoyl-[acp] + Malonyl-[acyl-carrier protein] <=> 3-Oxooctanoyl-[acp] + CO2 + Acyl-carrier protein (R04957, EC 2.3.1.179, 2.3.1.41). Catalysed by 3-oxoacyl-[acyl-carrier-protein] synthase I: CCGE525_00535; 3-oxoacyl-[acyl-carrier-protein] synthase II: fabF, CCGE525_11945, CCGE525_11950.
10) 3-Oxooctanoyl-[acp] => (3R)-3-Hydroxyoctanoyl-[acyl-carrier protein]. (3R)-3-Hydroxyoctanoyl-[acyl-carrier protein] + NADP+ <=> 3-Oxooctanoyl-[acp] + NADPH + H+ (R04536, EC 1.1.1.100). Catalysed by 3-oxoacyl-[acyl-carrier protein] reductase: CCGE525_02280, CCGE525_06785, fabG, CCGE525_08060, CCGE525_08970, CCGE525_14935, CCGE525_16530, CCGE525_17220, CCGE525_19635, CCGE525_20970, CCGE525_22000, CCGE525_22735, CCGE525_22975, CCGE525_23155, CCGE525_23160, CCGE525_26535, CCGE525_29970, CCGE525_30920, CCGE525_31415, CCGE525_32460, CCGE525_32470, CCGE525_33125, CCGE525_35655, CCGE525_36315.
11) (3R)-3-Hydroxyoctanoyl-[acyl-carrier protein] => trans-Oct-2-enoyl-[acp]. (3R)-3-Hydroxyoctanoyl-[acyl-carrier protein] <=> trans-Oct-2-enoyl-[acp] + H2O (R04537, EC 4.2.1.59). Catalysed by 3-hydroxyacyl-[acyl-carrier protein] dehydratase / trans-2-decenoyl-[acyl-carrier protein] isomerase: fabA; 3-hydroxyacyl-[acyl-carrier-protein] dehydratase: fabZ, CCGE525_11955.
12) trans-Oct-2-enoyl-[acp] => Octanoyl-[acp]. Octanoyl-[acp] + NAD+ <=> trans-Oct-2-enoyl-[acp] + NADH + H+ (R04958, EC 1.3.1.9). Catalysed by enoyl-[acyl-carrier protein] reductase I: fabI. Alternatively: Octanoyl-[acp] + NADP+ <=> trans-Oct-2-enoyl-[acp] + NADPH + H+ (R04959, EC 1.3.1.10). Catalysed by enoyl-[acyl-carrier protein] reductase I: fabI.
13) Octanoyl-[acp] + Malonyl-[acyl-carrier protein] => 3-Oxodecanoyl-[acp]. Octanoyl-[acp] + Malonyl-[acyl-carrier protein] <=> 3-Oxodecanoyl-[acp] + CO2 + Acyl-carrier protein (R04960, EC 2.3.1.179, 2.3.1.41). Catalysed by 3-oxoacyl-[acyl-carrier-protein] synthase I: CCGE525_00535; 3-oxoacyl-[acyl-carrier-protein] synthase II: fabF, CCGE525_11945, CCGE525_11950.
14) 3-Oxodecanoyl-[acp] => (3R)-3-Hydroxydecanoyl-[acyl-carrier protein]. (3R)-3-Hydroxydecanoyl-[acyl-carrier protein] + NADP+ <=> 3-Oxodecanoyl-[acp] + NADPH (R04534, EC 1.1.1.100). Catalysed by 3-oxoacyl-[acyl-carrier protein] reductase: CCGE525_02280, CCGE525_06785, fabG, CCGE525_08060, CCGE525_08970, CCGE525_14935, CCGE525_16530, CCGE525_17220, CCGE525_19635, CCGE525_20970, CCGE525_22000, CCGE525_22735, CCGE525_22975, CCGE525_23155, CCGE525_23160, CCGE525_26535, CCGE525_29970, CCGE525_30920, CCGE525_31415, CCGE525_32460, CCGE525_32470, CCGE525_33125, CCGE525_35655, CCGE525_36315.
15) (3R)-3-Hydroxydecanoyl-[acyl-carrier protein] => trans-Dec-2-enoyl-[acp]. (3R)-3-Hydroxydecanoyl-[acyl-carrier protein] <=> trans-Dec-2-enoyl-[acp] + H2O (R04535, EC 4.2.1.59). Catalysed by 3-hydroxyacyl-[acyl-carrier protein] dehydratase / trans-2-decenoyl-[acyl-carrier protein] isomerase: fabA; 3-hydroxyacyl-[acyl-carrier-protein] dehydratase: fabZ, CCGE525_11955.
16) trans-Dec-2-enoyl-[acp] => Decanoyl-[acp]. Decanoyl-[acp] + NAD+ <=> trans-Dec-2-enoyl-[acp] + NADH + H+ (R04961, EC 1.3.1.9). Catalysed by enoyl-[acyl-carrier protein] reductase I: fabI. Alternatively: Decanoyl-[acp] + NADP+ <=> trans-Dec-2-enoyl-[acp] + NADPH + H+ (R04962, EC 1.3.1.10). Catalysed by enoyl-[acyl-carrier protein] reductase I: fabI.
17) Decanoyl-[acp] + Malonyl-[acyl-carrier protein] => 3-Oxododecanoyl-[acp]. Decanoyl-[acp] + Malonyl-[acyl-carrier protein] <=> 3-Oxododecanoyl-[acp] + CO2 + Acyl-carrier protein (R04963, EC 2.3.1.179, 2.3.1.41). Catalysed by 3-oxoacyl-[acyl-carrier-protein] synthase I: CCGE525_00535; 3-oxoacyl-[acyl-carrier-protein] synthase II: fabF, CCGE525_11945, CCGE525_11950.
18) 3-Oxododecanoyl-[acp] => (3R)-3-Hydroxydodecanoyl-[acyl-carrier protein]. (3R)-3-Hydroxydodecanoyl-[acyl-carrier protein] + NADP+ <=> 3-Oxododecanoyl-[acp] + NADPH + H+ (R04964, EC 1.1.1.100). Catalysed by 3-oxoacyl-[acyl-carrier protein] reductase: CCGE525_02280, CCGE525_06785, fabG, CCGE525_08060, CCGE525_08970, CCGE525_14935, CCGE525_16530, CCGE525_17220, CCGE525_19635, CCGE525_20970, CCGE525_22000, CCGE525_22735, CCGE525_22975, CCGE525_23155, CCGE525_23160, CCGE525_26535, CCGE525_29970, CCGE525_30920, CCGE525_31415, CCGE525_32460, CCGE525_32470, CCGE525_33125, CCGE525_35655, CCGE525_36315.
19) (3R)-3-Hydroxydodecanoyl-[acyl-carrier protein] => trans-Dodec-2-enoyl-[acp]. (3R)-3-Hydroxydodecanoyl-[acyl-carrier protein] <=> trans-Dodec-2-enoyl-[acp] + H2O (R04965, EC 4.2.1.59). Catalysed by 3-hydroxyacyl-[acyl-carrier protein] dehydratase / trans-2-decenoyl-[acyl-carrier protein] isomerase: fabA; 3-hydroxyacyl-[acyl-carrier-protein] dehydratase: fabZ, CCGE525_11955.
20) trans-Dodec-2-enoyl-[acp] => Dodecanoyl-[acyl-carrier protein]. Dodecanoyl-[acyl-carrier protein] + NAD+ <=> trans-Dodec-2-enoyl-[acp] + NADH + H+ (R04724, EC 1.3.1.9). Catalysed by enoyl-[acyl-carrier protein] reductase I: fabI. Alternatively: Dodecanoyl-[acyl-carrier protein] + NADP+ <=> trans-Dodec-2-enoyl-[acp] + NADPH + H+ (R04725, EC 1.3.1.10). Catalysed by enoyl-[acyl-carrier protein] reductase I: fabI.
21) Dodecanoyl-[acyl-carrier protein] + Malonyl-[acyl-carrier protein] => 3-Oxotetradecanoyl-[acp]. Dodecanoyl-[acyl-carrier protein] + Malonyl-[acyl-carrier protein] <=> 3-Oxotetradecanoyl-[acp] + CO2 + Acyl-carrier protein (R04726, EC 2.3.1.179, 2.3.1.41). Catalysed by 3-oxoacyl-[acyl-carrier-protein] synthase I: CCGE525_00535; 3-oxoacyl-[acyl-carrier-protein] synthase II: fabF, CCGE525_11945, CCGE525_11950.
22) 3-Oxotetradecanoyl-[acp] => (3R)-3-Hydroxytetradecanoyl-[acyl-carrier protein]. (3R)-3-Hydroxytetradecanoyl-[acyl-carrier protein] + NADP+ <=> 3-Oxotetradecanoyl-[acp] + NADPH + H+ (R04566, EC 1.1.1.100). Catalysed by 3-oxoacyl-[acyl-carrier protein] reductase: CCGE525_02280, CCGE525_06785, fabG, CCGE525_08060, CCGE525_08970, CCGE525_14935, CCGE525_16530, CCGE525_17220, CCGE525_19635, CCGE525_20970, CCGE525_22000, CCGE525_22735, CCGE525_22975, CCGE525_23155, CCGE525_23160, CCGE525_26535, CCGE525_29970, CCGE525_30920, CCGE525_31415, CCGE525_32460, CCGE525_32470, CCGE525_33125, CCGE525_35655, CCGE525_36315.
23) (3R)-3-Hydroxytetradecanoyl-[acyl-carrier protein] => trans-Tetradec-2-enoyl-[acp]. (3R)-3-Hydroxytetradecanoyl-[acyl-carrier protein] <=> trans-Tetradec-2-enoyl-[acp] + H2O (R04568, EC 4.2.1.59). Catalysed by 3-hydroxyacyl-[acyl-carrier protein] dehydratase / trans-2-decenoyl-[acyl-carrier protein] isomerase: fabA; 3-hydroxyacyl-[acyl-carrier-protein] dehydratase: fabZ, CCGE525_11955.
24) trans-Tetradec-2-enoyl-[acp] => Tetradecanoyl-[acp]. Tetradecanoyl-[acp] + NAD+ <=> trans-Tetradec-2-enoyl-[acp] + NADH + H+ (R04966, EC 1.3.1.9). Catalysed by enoyl-[acyl-carrier protein] reductase I: fabI. Alternatively: Tetradecanoyl-[acp] + NADP+ <=> trans-Tetradec-2-enoyl-[acp] + NADPH + H+ (R04967, EC 1.3.1.10). Catalysed by enoyl-[acyl-carrier protein] reductase I: fabI.
25) Tetradecanoyl-[acp] + Malonyl-[acyl-carrier protein] => 3-Oxohexadecanoyl-[acp]. Tetradecanoyl-[acp] + Malonyl-[acyl-carrier protein] <=> 3-Oxohexadecanoyl-[acp] + CO2 + Acyl-carrier protein (R04968, EC 2.3.1.179, 2.3.1.41). Catalysed by 3-oxoacyl-[acyl-carrier-protein] synthase I: CCGE525_00535; 3-oxoacyl-[acyl-carrier-protein] synthase II: fabF, CCGE525_11945, CCGE525_11950.
26) 3-Oxohexadecanoyl-[acp] => (3R)-3-Hydroxypalmitoyl-[acyl-carrier protein]. (3R)-3-Hydroxypalmitoyl-[acyl-carrier protein] + NADP+ <=> 3-Oxohexadecanoyl-[acp] + NADPH + H+ (R04543, EC 1.1.1.100). Catalysed by 3-oxoacyl-[acyl-carrier protein] reductase: CCGE525_02280, CCGE525_06785, fabG, CCGE525_08060, CCGE525_08970, CCGE525_14935, CCGE525_16530, CCGE525_17220, CCGE525_19635, CCGE525_20970, CCGE525_22000, CCGE525_22735, CCGE525_22975, CCGE525_23155, CCGE525_23160, CCGE525_26535, CCGE525_29970, CCGE525_30920, CCGE525_31415, CCGE525_32460, CCGE525_32470, CCGE525_33125, CCGE525_35655, CCGE525_36315.
27) (3R)-3-Hydroxypalmitoyl-[acyl-carrier protein] => trans-Hexadec-2-enoyl-[acp]. (3R)-3-Hydroxypalmitoyl-[acyl-carrier protein] <=> trans-Hexadec-2-enoyl-[acp] + H2O (R04544, EC 4.2.1.59). Catalysed by 3-hydroxyacyl-[acyl-carrier protein] dehydratase / trans-2-decenoyl-[acyl-carrier protein] isomerase: fabA; 3-hydroxyacyl-[acyl-carrier-protein] dehydratase: fabZ, CCGE525_11955.
28) trans-Hexadec-2-enoyl-[acp] => Hexadecanoyl-[acp]. Hexadecanoyl-[acp] + NAD+ <=> trans-Hexadec-2-enoyl-[acp] + NADH + H+ (R04969, EC 1.3.1.9). Catalysed by enoyl-[acyl-carrier protein] reductase I: fabI. Alternatively: Hexadecanoyl-[acp] + NADP+ <=> trans-Hexadec-2-enoyl-[acp] + NADPH + H+ (R04970, EC 1.3.1.10). Catalysed by enoyl-[acyl-carrier protein] reductase I: fabI.

Fatty acid biosynthesis, initiation (module M00082, complete in this genome):
1) Acetyl-CoA => Malonyl-CoA. ATP + Acetyl-CoA + HCO3- <=> ADP + Orthophosphate + Malonyl-CoA (R00742, EC 6.4.1.2). Catalysed by acetyl-CoA carboxylase, biotin carboxylase subunit: accC (CCGE525_08465), CCGE525_23120; acetyl-CoA carboxylase carboxyl transferase subunit alpha: CCGE525_19460; acetyl-CoA carboxylase carboxyl transferase subunit beta: CCGE525_00140; acetyl-CoA carboxylase biotin carboxyl carrier protein: CCGE525_08470, CCGE525_23115.
2) Malonyl-CoA => Malonyl-[acyl-carrier protein]. Malonyl-CoA + Acyl-carrier protein <=> CoA + Malonyl-[acyl-carrier protein] (R01626, EC 2.3.1.39). Catalysed by [acyl-carrier-protein] S-malonyltransferase: fabD (CCGE525_07330).
3) From the substrate of step 1: Acetyl-CoA => Acetyl-[acyl-carrier protein]. Reaction R01624. No gene is listed for this step.
4) Acetyl-[acyl-carrier protein] + Malonyl-[acyl-carrier protein] => Acetoacetyl-[acp]. Reaction R04355 (CCGE525_00535, fabF, CCGE525_11945, CCGE525_11950), as in step 1 of module M00083.
- Alternative to steps 3-4: Acetyl-CoA + Malonyl-[acyl-carrier protein] => Acetoacetyl-[acp]. Acetyl-CoA + Malonyl-[acyl-carrier protein] <=> Acetoacetyl-[acp] + CoA + CO2 (R10707, EC 2.3.1.180). Catalysed by 3-oxoacyl-[acyl-carrier-protein] synthase III: CCGE525_07765, CCGE525_27705, CCGE525_27810, CCGE525_34975.

beta-Oxidation (module M00087, partly present):
1) Palmitoyl-CoA => trans-Hexadec-2-enoyl-CoA. Palmitoyl-CoA + FAD <=> trans-Hexadec-2-enoyl-CoA + FADH2 (R01279, EC 1.3.8.7). Catalysed by acyl-CoA dehydrogenase: CCGE525_21240, CCGE525_28960.
2) trans-Hexadec-2-enoyl-CoA <=> (S)-3-Hydroxyhexadecanoyl-CoA. (S)-3-Hydroxyhexadecanoyl-CoA <=> trans-Hexadec-2-enoyl-CoA + H2O (R04738, EC 4.2.1.17). Catalysed by enoyl-CoA hydratase: CCGE525_02835; 3-hydroxyacyl-CoA dehydrogenase / enoyl-CoA hydratase / 3-hydroxybutyryl-CoA epimerase: CCGE525_03900.
3) (S)-3-Hydroxyhexadecanoyl-CoA <=> 3-Oxopalmitoyl-CoA. (S)-3-Hydroxyhexadecanoyl-CoA + NAD+ <=> 3-Oxopalmitoyl-CoA + NADH + H+ (R04737, EC 1.1.1.35). Catalysed by 3-hydroxyacyl-CoA dehydrogenase / enoyl-CoA hydratase / 3-hydroxybutyryl-CoA epimerase: CCGE525_03900; 3-hydroxyacyl-CoA dehydrogenase: CCGE525_16515.
4) 3-Oxopalmitoyl-CoA <=> Tetradecanoyl-CoA + Acetyl-CoA. Reaction R03991. No gene is listed for this step.
5) Tetradecanoyl-CoA => trans-Tetradec-2-enoyl-CoA. Tetradecanoyl-CoA + FAD <=> trans-Tetradec-2-enoyl-CoA + FADH2 (R03990, EC 1.3.8.7). Catalysed by acyl-CoA dehydrogenase: CCGE525_21240, CCGE525_28960.
6) trans-Tetradec-2-enoyl-CoA <=> (S)-3-Hydroxytetradecanoyl-CoA. (S)-3-Hydroxytetradecanoyl-CoA <=> trans-Tetradec-2-enoyl-CoA + H2O (R04740, EC 4.2.1.17). Catalysed by enoyl-CoA hydratase: CCGE525_02835; 3-hydroxyacyl-CoA dehydrogenase / enoyl-CoA hydratase / 3-hydroxybutyryl-CoA epimerase: CCGE525_03900.
7) (S)-3-Hydroxytetradecanoyl-CoA <=> 3-Oxotetradecanoyl-CoA. (S)-3-Hydroxytetradecanoyl-CoA + NAD+ <=> 3-Oxotetradecanoyl-CoA + NADH (R04739, EC 1.1.1.35). Catalysed by 3-hydroxyacyl-CoA dehydrogenase / enoyl-CoA hydratase / 3-hydroxybutyryl-CoA epimerase: CCGE525_03900; 3-hydroxyacyl-CoA dehydrogenase: CCGE525_16515.
8) 3-Oxotetradecanoyl-CoA <=> Lauroyl-CoA + Acetyl-CoA. Reaction R03858. No gene is listed for this step.
9) Lauroyl-CoA => 2-trans-Dodecenoyl-CoA. Lauroyl-CoA + FAD <=> 2-trans-Dodecenoyl-CoA + FADH2 (R03857, EC 1.3.8.7). Catalysed by acyl-CoA dehydrogenase: CCGE525_21240, CCGE525_28960.
10) 2-trans-Dodecenoyl-CoA <=> (S)-3-Hydroxydodecanoyl-CoA. (S)-3-Hydroxydodecanoyl-CoA <=> 2-trans-Dodecenoyl-CoA + H2O (R04170, EC 4.2.1.17). Catalysed by enoyl-CoA hydratase: CCGE525_02835; 3-hydroxyacyl-CoA dehydrogenase / enoyl-CoA hydratase / 3-hydroxybutyryl-CoA epimerase: CCGE525_03900.
11) (S)-3-Hydroxydodecanoyl-CoA <=> 3-Oxododecanoyl-CoA. (S)-3-Hydroxydodecanoyl-CoA + NAD+ <=> 3-Oxododecanoyl-CoA + NADH + H+ (R04741, EC 1.1.1.35). Catalysed by 3-hydroxyacyl-CoA dehydrogenase / enoyl-CoA hydratase / 3-hydroxybutyryl-CoA epimerase: CCGE525_03900; 3-hydroxyacyl-CoA dehydrogenase: CCGE525_16515.
12) 3-Oxododecanoyl-CoA <=> Decanoyl-CoA + Acetyl-CoA. Reaction R04742. No gene is listed for this step.
13) Decanoyl-CoA => trans-Dec-2-enoyl-CoA. Decanoyl-CoA + FAD <=> trans-Dec-2-enoyl-CoA + FADH2 (R04754, EC 1.3.8.7). Catalysed by acyl-CoA dehydrogenase: CCGE525_21240, CCGE525_28960.
14) trans-Dec-2-enoyl-CoA <=> (S)-Hydroxydecanoyl-CoA. (S)-Hydroxydecanoyl-CoA <=> trans-Dec-2-enoyl-CoA + H2O (R04744, EC 4.2.1.17). Catalysed by enoyl-CoA hydratase: CCGE525_02835; 3-hydroxyacyl-CoA dehydrogenase / enoyl-CoA hydratase / 3-hydroxybutyryl-CoA epimerase: CCGE525_03900.
15) (S)-Hydroxydecanoyl-CoA <=> 3-Oxodecanoyl-CoA. (S)-Hydroxydecanoyl-CoA + NAD+ <=> 3-Oxodecanoyl-CoA + NADH + H+ (R04743, EC 1.1.1.35). Catalysed by 3-hydroxyacyl-CoA dehydrogenase: CCGE525_16515.
16) 3-Oxodecanoyl-CoA <=> Octanoyl-CoA + Acetyl-CoA. Reaction R03778. No gene is listed for this step.
17) Octanoyl-CoA => trans-Oct-2-enoyl-CoA. Octanoyl-CoA + FAD <=> trans-Oct-2-enoyl-CoA + FADH2 (R03777, EC 1.3.8.7). Catalysed by acyl-CoA dehydrogenase: CCGE525_21240, CCGE525_28960.
18) trans-Oct-2-enoyl-CoA <=> (S)-3-Hydroxyoctanoyl-CoA. (S)-3-Hydroxyoctanoyl-CoA <=> trans-Oct-2-enoyl-CoA + H2O (R04746, EC 4.2.1.17). Catalysed by enoyl-CoA hydratase: CCGE525_02835; 3-hydroxyacyl-CoA dehydrogenase / enoyl-CoA hydratase / 3-hydroxybutyryl-CoA epimerase: CCGE525_03900.
19) (S)-3-Hydroxyoctanoyl-CoA <=> 3-Oxooctanoyl-CoA. (S)-3-Hydroxyoctanoyl-CoA + NAD+ <=> 3-Oxooctanoyl-CoA + NADH + H+ (R04745, EC 1.1.1.35). Catalysed by 3-hydroxyacyl-CoA dehydrogenase / enoyl-CoA hydratase / 3-hydroxybutyryl-CoA epimerase: CCGE525_03900; 3-hydroxyacyl-CoA dehydrogenase: CCGE525_16515.
20) 3-Oxooctanoyl-CoA <=> Hexanoyl-CoA + Acetyl-CoA. Reaction R04747. No gene is listed for this step.
21) Hexanoyl-CoA => trans-Hex-2-enoyl-CoA. Hexanoyl-CoA + FAD <=> trans-Hex-2-enoyl-CoA + FADH2 (R04751, EC 1.3.8.1, 1.3.8.7). Catalysed by butyryl-CoA dehydrogenase: CCGE525_26175; acyl-CoA dehydrogenase: CCGE525_21240, CCGE525_28960.
22) trans-Hex-2-enoyl-CoA <=> (S)-Hydroxyhexanoyl-CoA. (S)-Hydroxyhexanoyl-CoA <=> trans-Hex-2-enoyl-CoA + H2O (R04749, EC 4.2.1.17). Catalysed by enoyl-CoA hydratase: CCGE525_02835; 3-hydroxyacyl-CoA dehydrogenase / enoyl-CoA hydratase / 3-hydroxybutyryl-CoA epimerase: CCGE525_03900.
23) (S)-Hydroxyhexanoyl-CoA <=> 3-Oxohexanoyl-CoA. (S)-Hydroxyhexanoyl-CoA + NAD+ <=> 3-Oxohexanoyl-CoA + NADH + H+ (R04748, EC 1.1.1.35). Catalysed by 3-hydroxyacyl-CoA dehydrogenase / enoyl-CoA hydratase / 3-hydroxybutyryl-CoA epimerase: CCGE525_03900; 3-hydroxyacyl-CoA dehydrogenase: CCGE525_16515.
24) 3-Oxohexanoyl-CoA <=> Butanoyl-CoA + Acetyl-CoA. Acetyl-CoA + Butanoyl-CoA <=> CoA + 3-Oxohexanoyl-CoA (R01177, EC 2.3.1.9). Catalysed by acetyl-CoA C-acetyltransferase: CCGE525_03895, CCGE525_20715, CCGE525_21410.
25) Butanoyl-CoA <=> Crotonoyl-CoA. Butanoyl-CoA + FAD <=> FADH2 + Crotonoyl-CoA (R01175, EC 1.3.8.1, 1.3.8.7). Catalysed by butyryl-CoA dehydrogenase: CCGE525_26175; acyl-CoA dehydrogenase: CCGE525_21240, CCGE525_28960.
26) Crotonoyl-CoA <=> (S)-3-Hydroxybutanoyl-CoA. (S)-3-Hydroxybutanoyl-CoA <=> Crotonoyl-CoA + H2O (R03026, EC 4.2.1.17). Catalysed by enoyl-CoA hydratase: CCGE525_02835; 3-hydroxyacyl-CoA dehydrogenase / enoyl-CoA hydratase / 3-hydroxybutyryl-CoA epimerase: CCGE525_03900.
27) (S)-3-Hydroxybutanoyl-CoA <=> Acetoacetyl-CoA. (S)-3-Hydroxybutanoyl-CoA + NAD+ <=> Acetoacetyl-CoA + NADH + H+ (R01975, EC 1.1.1.35). Catalysed by 3-hydroxyacyl-CoA dehydrogenase / enoyl-CoA hydratase / 3-hydroxybutyryl-CoA epimerase: CCGE525_03900; 3-hydroxyacyl-CoA dehydrogenase: CCGE525_16515.
28) Acetoacetyl-CoA <=> Acetyl-CoA. 2 Acetyl-CoA <=> CoA + Acetoacetyl-CoA (R00238, EC 2.3.1.9). Catalysed by acetyl-CoA C-acetyltransferase: CCGE525_03895, CCGE525_20715, CCGE525_21410.

Further reactions:
- Hexadecanoic acid => Palmitoyl-CoA. ATP + Hexadecanoic acid + CoA <=> AMP + Palmitoyl-CoA + Diphosphate (R01280, EC 6.2.1.3). Catalysed by long-chain-fatty-acid---CoA ligase: CCGE525_03500.
- Hexadecanoyl-[acp] => 3-Oxostearoyl-[acp]. Hexadecanoyl-[acp] + Malonyl-[acyl-carrier protein] <=> 3-Oxostearoyl-[acp] + Acyl-carrier protein + CO2 (R07762, EC 2.3.1.179, 2.3.1.41). Catalysed by 3-oxoacyl-[acyl-carrier-protein] synthase I: CCGE525_00535; 3-oxoacyl-[acyl-carrier-protein] synthase II: fabF, CCGE525_11945, CCGE525_11950.
- 3-Oxostearoyl-[acp] => (3R)-3-Hydroxyoctadecanoyl-[acyl-carrier protein]. 3-Oxostearoyl-[acp] + NADPH + H+ <=> (3R)-3-Hydroxyoctadecanoyl-[acyl-carrier protein] + NADP+ (R07763, EC 1.1.1.100). Catalysed by 3-oxoacyl-[acyl-carrier protein] reductase: CCGE525_02280, CCGE525_06785, fabG, CCGE525_08060, CCGE525_08970, CCGE525_14935, CCGE525_16530, CCGE525_17220, CCGE525_19635, CCGE525_20970, CCGE525_22000, CCGE525_22735, CCGE525_22975, CCGE525_23155, CCGE525_23160, CCGE525_26535, CCGE525_29970, CCGE525_30920, CCGE525_31415, CCGE525_32460, CCGE525_32470, CCGE525_33125, CCGE525_35655, CCGE525_36315.
- (3R)-3-Hydroxyoctadecanoyl-[acyl-carrier protein] => (2E)-Octadecenoyl-[acp]. (3R)-3-Hydroxyoctadecanoyl-[acyl-carrier protein] <=> (2E)-Octadecenoyl-[acp] + H2O (R07764, EC 2.3.1.-, 4.2.1.-). Catalysed by 3-hydroxyacyl-[acyl-carrier-protein] dehydratase: fabZ, CCGE525_11955.
- (2E)-Octadecenoyl-[acp] => Octadecanoyl-[acyl-carrier protein]. (2E)-Octadecenoyl-[acp] + NADH + H+ <=> Octadecanoyl-[acyl-carrier protein] + NAD+ (R07765, EC 1.3.1.9). Catalysed by enoyl-[acyl-carrier protein] reductase I: fabI.

Modules complete in this genome:
- beta-Oxidation, acyl-CoA synthesis (M00086)
- Fatty acid biosynthesis, initiation (M00082)
- Fatty acid biosynthesis, elongation (M00083)
